Pyrimidine metabolism in an organism or community that the file does not name
Subsystem of comModel (ruirnunes/MicrobialCommunity), a genome-scale metabolic model of an organism or community that the file does not name. It holds 50 reactions and 41 genes.
The model file names no subsystems; reactions are grouped by the subsystem or pathway that their identifiers have in BiGG, VMH, KEGG or MetaCyc, so a group may be only a fragment of its pathway.

1. UDP-glucose + H2O => UMP + D-Glucose 1-phosphate (R00287__cytop_acaldus)
   H2O + UDP-glucose → D-Glucose 1-phosphate + UMP  (cytoplasmic)
   Genes: Atc_2819_acaldus

2. ATP + UMP => ADP + UDP (R00158__cytop_acaldus)
   ATP + UMP → UDP + ADP  (cytoplasmic)
   Genes: Atc_0843_acaldus

3. ATP + UDP => ADP + UTP (R00156__cytop_acaldus)
   UDP + ATP → ADP + UTP  (cytoplasmic)
   Genes: Atc_1365_acaldus

4. ATP + UTP + L-Glutamine + H2O => ADP + Orthophosphate + CTP + L-Glutamate (R00573__cytop_acaldus)
   L-Glutamine + UTP + ATP + H2O → CTP + ADP + Orthophosphate + L-Glutamate  (cytoplasmic)
   Genes: Atc_1829_acaldus

5. CTP + H2O => UTP + Ammonia (R00568__cytop_acaldus)
   CTP + H2O → UTP + Ammonia  (cytoplasmic)
   Genes: Atc_2440_acaldus

6. UTP + H2O => UMP + Diphosphate (R00662__cytop_acaldus)
   UTP + H2O → Diphosphate + UMP  (cytoplasmic)
   Genes: Atc_2819_acaldus

7. ATP + UTP + Ammonia => ADP + Orthophosphate + CTP (R00571__cytop_acaldus)
   UTP + Ammonia + ATP → CTP + ADP + Orthophosphate  (cytoplasmic)
   Genes: Atc_1829_acaldus

8. CTP + H2O => CMP + Diphosphate (R00515__cytop_acaldus)
   CTP + H2O → Diphosphate + CMP  (cytoplasmic)
   Genes: Atc_2819_acaldus

9. 2 ATP + L-Glutamine + HCO3- + H2O => 2 ADP + Orthophosphate + L-Glutamate + Carbamoyl phosphate (R00575__cytop_acaldus)
   L-Glutamine + 2 ATP + H2O + HCO3- + H+ → 2 ADP + Orthophosphate + L-Glutamate + Carbamoyl phosphate  (cytoplasmic)
   Genes: Atc_0658_acaldus or Atc_0656_acaldus

10. Carbamoyl phosphate + L-Aspartate <=> Orthophosphate + N-Carbamoyl-L-aspartate (R01397__cytop_acaldus)
   L-Aspartate + Carbamoyl phosphate ⇌ N-Carbamoyl-L-aspartate + Orthophosphate  (cytoplasmic)
   Genes: Atc_0266_acaldus

11. N-Carbamoyl-L-aspartate <=> (S)-Dihydroorotate + H2O (R01993__cytop_acaldus)
   N-Carbamoyl-L-aspartate ⇌ H2O + (S)-Dihydroorotate  (cytoplasmic)
   Genes: Atc_0265_acaldus

12. (S)-Dihydroorotate + Ubiquinone-8 => Orotate + Ubiquinol-8 (R01868__cytop_acaldus)
   Ubiquinone-8 + (S)-Dihydroorotate → Orotate + Ubiquinol-8  (cytoplasmic)
   Genes: Atc_0688_acaldus

13. Orotate + 5-Phospho-alpha-D-ribose 1-diphosphate <=> Orotidine 5'-phosphate + Diphosphate (R01870__cytop_acaldus)
   Orotate + 5-Phospho-alpha-D-ribose 1-diphosphate ⇌ Diphosphate + Orotidine 5'-phosphate  (cytoplasmic)
   Genes: Atc_1399_acaldus

14. Orotidine 5'-phosphate => UMP + CO2 (R00965__cytop_acaldus)
   Orotidine 5'-phosphate → CO2 + UMP  (cytoplasmic)
   Genes: Atc_1398_acaldus

15. ATP + CMP <=> ADP + CDP (R00512__cytop_acaldus)
   ATP + CMP ⇌ ADP + CDP  (cytoplasmic)
   Genes: Atc_1393_acaldus

16. ATP + CDP => ADP + CTP (R00570__cytop_acaldus)
   ATP + CDP → CTP + ADP  (cytoplasmic)
   Genes: Atc_1365_acaldus

17. Thioredoxin + CDP => dCDP + Thioredoxin disulfide + H2O (R02024__cytop_acaldus)
   Thioredoxin + CDP → Thioredoxin disulfide + H2O + dCDP  (cytoplasmic)
   Genes: Atc_m242_acaldus or Atc_2530_acaldus or Atc_2529_acaldus or Atc_2120_acaldus

18. Thioredoxin disulfide + NADPH + H+ => Thioredoxin + NADP+ (R02016__cytop_acaldus)
   NADPH + Thioredoxin disulfide + H+ → NADP+ + Thioredoxin  (cytoplasmic)
   Genes: Atc_2479_acaldus

19. Thioredoxin + UDP => dUDP + Thioredoxin disulfide + H2O (R02018__cytop_acaldus)
   UDP + Thioredoxin → dUDP + Thioredoxin disulfide + H2O  (cytoplasmic)
   Genes: Atc_m242_acaldus or Atc_2530_acaldus or Atc_2529_acaldus or Atc_2120_acaldus

20. ATP + dUDP => ADP + dUTP (R02331__cytop_acaldus)
   dUDP + ATP → dUTP + ADP  (cytoplasmic)
   Genes: Atc_1365_acaldus

21. dUTP + H2O => dUMP + Diphosphate (R02100__cytop_acaldus)
   dUTP + H2O → dUMP + Diphosphate  (cytoplasmic)
   Genes: Atc_2498_acaldus

22. 5,10-Methylenetetrahydrofolate + dUMP + NADPH + H+ => Tetrahydrofolate + dTMP + NADP+ (R06613__cytop_acaldus)
   5,10-Methylenetetrahydrofolate + dUMP + NADPH + H+ → dTMP + Tetrahydrofolate + NADP+  (cytoplasmic)
   Genes: Atc_1778_acaldus

23. ATP + dTMP => ADP + dTDP (R02094__cytop_acaldus)
   dTMP + ATP → ADP + dTDP  (cytoplasmic)
   Genes: Atc_1021_acaldus

24. ATP + dTDP => ADP + dTTP (R02093__cytop_acaldus)
   ATP + dTDP → dTTP + ADP  (cytoplasmic)
   Genes: Atc_1365_acaldus

25. ATP + dUMP => ADP + dUDP (R02098__cytop_acaldus)
   dUMP + ATP → dUDP + ADP  (cytoplasmic)
   Genes: Atc_1021_acaldus

26. ATP + dCDP => ADP + dCTP (R02326__cytop_acaldus)
   ATP + dCDP → dCTP + ADP  (cytoplasmic)
   Genes: Atc_1365_acaldus

27. dCTP + H2O => dUTP + Ammonia (R02325__cytop_acaldus)
   dCTP + H2O → dUTP + Ammonia  (cytoplasmic)
   Genes: Atc_2500_acaldus

28. (S)-Dihydroorotate + NAD+ => Orotate + H+ + NADH (R01869__cytop_aferrooxidans)
   NAD+ + (S)-Dihydroorotate → Orotate + NADH + H+  (cytoplasmic)
   Genes: Afer_1698_aferrooxidans

29. Orotidine 5'-phosphate + Diphosphate <=> Orotate + 5-Phospho-alpha-D-ribose 1-diphosphate (R01870__cytop_aferrooxidans)
   Diphosphate + Orotidine 5'-phosphate ⇌ Orotate + 5-Phospho-alpha-D-ribose 1-diphosphate  (cytoplasmic)
   Genes: Afer_1944_aferrooxidans

30. ATP + UDP => ADP + UTP (R00156__cytop_aferrooxidans)
   UDP + ATP → ADP + UTP  (cytoplasmic)
   Genes: Afer_0765_aferrooxidans

31. ATP + UTP + L-Glutamine + H2O => ADP + Orthophosphate + CTP + L-Glutamate (R00573__cytop_aferrooxidans)
   L-Glutamine + UTP + ATP + H2O → CTP + ADP + Orthophosphate + L-Glutamate  (cytoplasmic)
   Genes: Afer_1135_aferrooxidans

32. ATP + UTP + Ammonia => ADP + Orthophosphate + CTP (R00571__cytop_aferrooxidans)
   UTP + Ammonia + ATP → CTP + ADP + Orthophosphate  (cytoplasmic)
   Genes: Afer_1135_aferrooxidans

33. 2 ATP + L-Glutamine + HCO3- + H2O => 2 ADP + Orthophosphate + L-Glutamate + Carbamoyl phosphate (R00575__cytop_aferrooxidans)
   L-Glutamine + 2 ATP + H2O + HCO3- + H+ → 2 ADP + Orthophosphate + L-Glutamate + Carbamoyl phosphate  (cytoplasmic)
   Genes: Afer_1699_aferrooxidans or Afer_1700_aferrooxidans

34. Carbamoyl phosphate + L-Aspartate <=> Orthophosphate + N-Carbamoyl-L-aspartate (R01397__cytop_aferrooxidans)
   L-Aspartate + Carbamoyl phosphate ⇌ N-Carbamoyl-L-aspartate + Orthophosphate  (cytoplasmic)
   Genes: Afer_1702_aferrooxidans

35. (S)-Dihydroorotate + H2O <=> N-Carbamoyl-L-aspartate (R01993__cytop_aferrooxidans)
   H2O + (S)-Dihydroorotate ⇌ N-Carbamoyl-L-aspartate  (cytoplasmic)
   Genes: Afer_1701_aferrooxidans

36. Orotidine 5'-phosphate => UMP + CO2 (R00965__cytop_aferrooxidans)
   Orotidine 5'-phosphate → CO2 + UMP  (cytoplasmic)
   Genes: Afer_1697_aferrooxidans

37. ATP + UMP => ADP + UDP (R00158__cytop_aferrooxidans)
   ATP + UMP → UDP + ADP  (cytoplasmic)
   Genes: Afer_0628_aferrooxidans

38. ATP + CMP <=> ADP + CDP (R00512__cytop_aferrooxidans)
   ATP + CMP ⇌ ADP + CDP  (cytoplasmic)
   Genes: Afer_1350_aferrooxidans or Afer_1351_aferrooxidans

39. ATP + CDP => ADP + CTP (R00570__cytop_aferrooxidans)
   ATP + CDP → CTP + ADP  (cytoplasmic)
   Genes: Afer_0765_aferrooxidans

40. Thioredoxin + CDP => dCDP + Thioredoxin disulfide + H2O (R02024__cytop_aferrooxidans)
   Thioredoxin + CDP → Thioredoxin disulfide + H2O + dCDP  (cytoplasmic)
   Genes: Afer_1025_aferrooxidans

41. Thioredoxin disulfide + NADPH + H+ => Thioredoxin + NADP+ (R02016__cytop_aferrooxidans)
   NADPH + Thioredoxin disulfide + H+ → NADP+ + Thioredoxin  (cytoplasmic)
   Genes: Afer_0031_aferrooxidans or Afer_0030_aferrooxidans

42. Thioredoxin + UDP => dUDP + Thioredoxin disulfide + H2O (R02018__cytop_aferrooxidans)
   UDP + Thioredoxin → dUDP + Thioredoxin disulfide + H2O  (cytoplasmic)
   Genes: Afer_1025_aferrooxidans

43. ATP + dUDP => ADP + dUTP (R02331__cytop_aferrooxidans)
   dUDP + ATP → dUTP + ADP  (cytoplasmic)
   Genes: Afer_0765_aferrooxidans

44. dUTP + H2O => dUMP + Diphosphate (R02100__cytop_aferrooxidans)
   dUTP + H2O → dUMP + Diphosphate  (cytoplasmic)
   Genes: Afer_0865_aferrooxidans

45. 5,10-Methylenetetrahydrofolate + dUMP + NADPH + H+ => Tetrahydrofolate + dTMP + NADP+ (R06613__cytop_aferrooxidans)
   5,10-Methylenetetrahydrofolate + dUMP + NADPH + H+ → dTMP + Tetrahydrofolate + NADP+  (cytoplasmic)
   Genes: Afer_0919_aferrooxidans

46. ATP + dTMP => ADP + dTDP (R02094__cytop_aferrooxidans)
   dTMP + ATP → ADP + dTDP  (cytoplasmic)
   Genes: Afer_1920_aferrooxidans

47. ATP + dTDP => ADP + dTTP (R02093__cytop_aferrooxidans)
   ATP + dTDP → dTTP + ADP  (cytoplasmic)
   Genes: Afer_0765_aferrooxidans

48. ATP + dUMP => ADP + dUDP (R02098__cytop_aferrooxidans)
   dUMP + ATP → dUDP + ADP  (cytoplasmic)
   Genes: Afer_1920_aferrooxidans

49. ATP + dCDP => ADP + dCTP (R02326__cytop_aferrooxidans)
   ATP + dCDP → dCTP + ADP  (cytoplasmic)
   Genes: Afer_0765_aferrooxidans

50. dCTP + 2 H2O => dUMP + Diphosphate + Ammonia (R07307__cytop_aferrooxidans)
   dCTP + 2 H2O → dUMP + Diphosphate + Ammonia  (cytoplasmic)
   Genes: Afer_0052_aferrooxidans